A KEGG organism pathway
Organism: Vibrio parahaemolyticus O1:K33 CDC_K4557 (Prokaryotes > Bacteria > other Gammaproteobacteria > Vibrio)
Genes are placed on KEGG's reference pathway by orthology. The organism may not use every step.

Reaction sequence 1:
(1) Pyruvate + Thiamin diphosphate => 2-(alpha-Hydroxyethyl)thiamine diphosphate. Pyruvate + Thiamin diphosphate <=> 2-(alpha-Hydroxyethyl)thiamine diphosphate + CO2 (R00014, EC 1.2.4.1). Catalysed by pyruvate dehydrogenase E1 component: aceE (M636_09360).
(2) 2-(alpha-Hydroxyethyl)thiamine diphosphate + Enzyme N6-(lipoyl)lysine <=> [Dihydrolipoyllysine-residue acetyltransferase] S-acetyldihydrolipoyllysine + Thiamin diphosphate (R03270, EC 1.2.4.1). Catalysed by pyruvate dehydrogenase E1 component: aceE.
(3) [Dihydrolipoyllysine-residue acetyltransferase] S-acetyldihydrolipoyllysine => Acetyl-CoA + Enzyme N6-(dihydrolipoyl)lysine. Acetyl-CoA + Enzyme N6-(dihydrolipoyl)lysine <=> CoA + [Dihydrolipoyllysine-residue acetyltransferase] S-acetyldihydrolipoyllysine (R02569, EC 2.3.1.12). Catalysed by pyruvate dehydrogenase E2 component (dihydrolipoyllysine-residue acetyltransferase): M636_09365.
- Alternative to steps 1-3: Pyruvate => Acetyl-CoA. Pyruvate + CoA + NAD+ <=> Acetyl-CoA + CO2 + NADH + H+ (R00209, EC 1.2.1.104). Catalysed by pyruvate dehydrogenase E1 component: aceE; dihydrolipoyl dehydrogenase: M636_09370; pyruvate dehydrogenase E2 component (dihydrolipoyllysine-residue acetyltransferase): M636_09365.
(4) Enzyme N6-(dihydrolipoyl)lysine <=> Enzyme N6-(lipoyl)lysine. Enzyme N6-(dihydrolipoyl)lysine + NAD+ <=> Enzyme N6-(lipoyl)lysine + NADH + H+ (R07618, EC 1.8.1.4). Catalysed by dihydrolipoyl dehydrogenase: M636_09370.

Reaction sequence 2:
(1) Octanoyl-[acp] => [Lipoyl-carrier protein E2]-N6-octanoyl-L-lysine. Octanoyl-[acp] + Lipoyl-carrier protein E2 <=> [Lipoyl-carrier protein E2]-N6-octanoyl-L-lysine + Acyl-carrier protein (R12427, EC 2.3.1.181). Catalysed by lipoyl(octanoyl) transferase: M636_18255.
(2) [Lipoyl-carrier protein E2]-N6-octanoyl-L-lysine => Enzyme N6-(dihydrolipoyl)lysine. [Lipoyl-carrier protein E2]-N6-octanoyl-L-lysine + [Fe-S] cluster scaffold protein carrying a [4Fe-4S]2+ cluster + 2 S-Adenosyl-L-methionine + 2 Reduced [2Fe-2S] ferredoxin + 8 H+ <=> Enzyme N6-(dihydrolipoyl)lysine + [Fe-S] cluster scaffold protein + 2 Hydrogen sulfide + 4 Fe2+ + 2 L-Methionine + 2 5'-Deoxyadenosine + 2 Oxidized [2Fe-2S] ferredoxin (R12423, EC 2.8.1.8). Catalysed by lipoyl synthase: M636_18260.
(3) From the substrate of step 1: Octanoyl-[acp] => [Glycine cleavage system H]-N6-octanoyl-L-lysine. Octanoyl-[acp] + Glycine cleavage system H <=> [Glycine cleavage system H]-N6-octanoyl-L-lysine + Acyl-carrier protein (R12428, EC 2.3.1.181). Catalysed by lipoyl(octanoyl) transferase: M636_18255.
(4) [Glycine cleavage system H]-N6-octanoyl-L-lysine => Dihydrolipoylprotein. [Glycine cleavage system H]-N6-octanoyl-L-lysine + [Fe-S] cluster scaffold protein carrying a [4Fe-4S]2+ cluster + 2 S-Adenosyl-L-methionine + 2 Reduced [2Fe-2S] ferredoxin + 8 H+ <=> Dihydrolipoylprotein + [Fe-S] cluster scaffold protein + 2 Hydrogen sulfide + 4 Fe2+ + 2 L-Methionine + 2 5'-Deoxyadenosine + 2 Oxidized [2Fe-2S] ferredoxin (R12424, EC 2.8.1.8). Catalysed by lipoyl synthase: M636_18260.

Reaction sequence 3:
(1) Glycine + Lipoylprotein <=> [Protein]-S8-aminomethyldihydrolipoyllysine + CO2 (R03425, EC 1.4.4.2). Catalysed by glycine cleavage system P protein (glycine dehydrogenase): M636_03455.
(2) [Protein]-S8-aminomethyldihydrolipoyllysine + Tetrahydrofolate <=> Dihydrolipoylprotein + 5,10-Methylenetetrahydrofolate + Ammonia (R04125, EC 2.1.2.10). Catalysed by glycine cleavage system T protein (aminomethyltransferase): gcvT (M636_03475).
(3) Dihydrolipoylprotein <=> Lipoylprotein. Dihydrolipoylprotein + NAD+ <=> Lipoylprotein + NADH + H+ (R03815, EC 1.8.1.4). Catalysed by dihydrolipoyl dehydrogenase: M636_09370.
(4) From the substrate of step 2: Glycine + Tetrahydrofolate => Ammonia + 5,10-Methylenetetrahydrofolate. Glycine + Tetrahydrofolate + NAD+ <=> 5,10-Methylenetetrahydrofolate + Ammonia + CO2 + NADH + H+ (R01221, EC 1.4.1.27). Catalysed by glycine cleavage system P protein (glycine dehydrogenase): M636_03455; dihydrolipoyl dehydrogenase: M636_09370; glycine cleavage system T protein (aminomethyltransferase): gcvT; glycine cleavage system H protein: M636_03460.

Further reactions:
- Links Enzyme N6-(dihydrolipoyl)lysine + 2-Methylpropanoyl-CoA and [Dihydrolipoyllysine-residue (2-methylpropanoyl)transferase] S-(2-methylpropanoyl)dihydrolipoyllysine. 2-Methylpropanoyl-CoA + Enzyme N6-(dihydrolipoyl)lysine <=> CoA + [Dihydrolipoyllysine-residue (2-methylpropanoyl)transferase] S-(2-methylpropanoyl)dihydrolipoyllysine (R02662, EC 2.3.1.168). Catalysed by 2-oxoisovalerate dehydrogenase E2 component (dihydrolipoyl transacylase): M636_02435.
- Links Enzyme N6-(dihydrolipoyl)lysine + (S)-2-Methylbutanoyl-CoA and [Dihydrolipoyllysine-residue (2-methylpropanoyl)transferase] S-(2-methylbutanoyl)dihydrolipoyllysine. (S)-2-Methylbutanoyl-CoA + Enzyme N6-(dihydrolipoyl)lysine <=> CoA + [Dihydrolipoyllysine-residue (2-methylpropanoyl)transferase] S-(2-methylbutanoyl)dihydrolipoyllysine (R03174, EC 2.3.1.168). Catalysed by 2-oxoisovalerate dehydrogenase E2 component (dihydrolipoyl transacylase): M636_02435.
- Links Enzyme N6-(dihydrolipoyl)lysine + 3-Methylbutanoyl-CoA and [Dihydrolipoyllysine-residue (2-methylpropanoyl)transferase] S-(3-methylbutanoyl)dihydrolipoyllysine. 3-Methylbutanoyl-CoA + Enzyme N6-(dihydrolipoyl)lysine <=> CoA + [Dihydrolipoyllysine-residue (2-methylpropanoyl)transferase] S-(3-methylbutanoyl)dihydrolipoyllysine (R04097, EC 2.3.1.168). Catalysed by 2-oxoisovalerate dehydrogenase E2 component (dihydrolipoyl transacylase): M636_02435.
- 2-Oxoglutarate + Thiamin diphosphate => 3-Carboxy-1-hydroxypropyl-ThPP. 2-Oxoglutarate + Thiamin diphosphate <=> 3-Carboxy-1-hydroxypropyl-ThPP + CO2 (R00621, EC 1.2.4.2). Catalysed by 2-oxoglutarate dehydrogenase E1 component: M636_17550.
- 3-Carboxy-1-hydroxypropyl-ThPP + Enzyme N6-(lipoyl)lysine <=> [Dihydrolipoyllysine-residue succinyltransferase] S-succinyldihydrolipoyllysine + Thiamin diphosphate (R03316, EC 1.2.4.2). Catalysed by 2-oxoglutarate dehydrogenase E1 component: M636_17550.
- Links Thiamin diphosphate + 3-Methyl-2-oxobutanoic acid and 2-Methyl-1-hydroxypropyl-ThPP. 3-Methyl-2-oxobutanoic acid + Thiamin diphosphate <=> 2-Methyl-1-hydroxypropyl-ThPP + CO2 (R07599, EC 1.2.4.4). Catalysed by 2-oxoisovalerate dehydrogenase E1 component subunit alpha: M636_02445; 2-oxoisovalerate dehydrogenase E1 component subunit beta: M636_02440.
- Links 2-Methyl-1-hydroxypropyl-ThPP + Enzyme N6-(lipoyl)lysine and Thiamin diphosphate + [Dihydrolipoyllysine-residue (2-methylpropanoyl)transferase] S-(2-methylpropanoyl)dihydrolipoyllysine. 2-Methyl-1-hydroxypropyl-ThPP + Enzyme N6-(lipoyl)lysine <=> [Dihydrolipoyllysine-residue (2-methylpropanoyl)transferase] S-(2-methylpropanoyl)dihydrolipoyllysine + Thiamin diphosphate (R07600, EC 1.2.4.4). Catalysed by 2-oxoisovalerate dehydrogenase E1 component subunit alpha: M636_02445; 2-oxoisovalerate dehydrogenase E1 component subunit beta: M636_02440.
- Links Thiamin diphosphate + 4-Methyl-2-oxopentanoate and 3-Methyl-1-hydroxybutyl-ThPP. 4-Methyl-2-oxopentanoate + Thiamin diphosphate <=> 3-Methyl-1-hydroxybutyl-ThPP + CO2 (R07601, EC 1.2.4.4). Catalysed by 2-oxoisovalerate dehydrogenase E1 component subunit alpha: M636_02445; 2-oxoisovalerate dehydrogenase E1 component subunit beta: M636_02440.
- Links 3-Methyl-1-hydroxybutyl-ThPP + Enzyme N6-(lipoyl)lysine and Thiamin diphosphate + [Dihydrolipoyllysine-residue (2-methylpropanoyl)transferase] S-(3-methylbutanoyl)dihydrolipoyllysine. 3-Methyl-1-hydroxybutyl-ThPP + Enzyme N6-(lipoyl)lysine <=> [Dihydrolipoyllysine-residue (2-methylpropanoyl)transferase] S-(3-methylbutanoyl)dihydrolipoyllysine + Thiamin diphosphate (R07602, EC 1.2.4.4). Catalysed by 2-oxoisovalerate dehydrogenase E1 component subunit alpha: M636_02445; 2-oxoisovalerate dehydrogenase E1 component subunit beta: M636_02440.
- Links Thiamin diphosphate + (S)-3-Methyl-2-oxopentanoic acid and 2-Methyl-1-hydroxybutyl-ThPP. (S)-3-Methyl-2-oxopentanoic acid + Thiamin diphosphate <=> 2-Methyl-1-hydroxybutyl-ThPP + CO2 (R07603, EC 1.2.4.4). Catalysed by 2-oxoisovalerate dehydrogenase E1 component subunit alpha: M636_02445; 2-oxoisovalerate dehydrogenase E1 component subunit beta: M636_02440.
- Links 2-Methyl-1-hydroxybutyl-ThPP + Enzyme N6-(lipoyl)lysine and Thiamin diphosphate + [Dihydrolipoyllysine-residue (2-methylpropanoyl)transferase] S-(2-methylbutanoyl)dihydrolipoyllysine. 2-Methyl-1-hydroxybutyl-ThPP + Enzyme N6-(lipoyl)lysine <=> [Dihydrolipoyllysine-residue (2-methylpropanoyl)transferase] S-(2-methylbutanoyl)dihydrolipoyllysine + Thiamin diphosphate (R07604, EC 1.2.4.4). Catalysed by 2-oxoisovalerate dehydrogenase E1 component subunit alpha: M636_02445; 2-oxoisovalerate dehydrogenase E1 component subunit beta: M636_02440.
- [Dihydrolipoyllysine-residue succinyltransferase] S-glutaryldihydrolipoyllysine => Enzyme N6-(dihydrolipoyl)lysine + Glutaryl-CoA. Glutaryl-CoA + Enzyme N6-(dihydrolipoyl)lysine <=> CoA + [Dihydrolipoyllysine-residue succinyltransferase] S-glutaryldihydrolipoyllysine (R02571, EC 2.3.1.61). Catalysed by 2-oxoglutarate dehydrogenase E2 component (dihydrolipoamide succinyltransferase): M636_17545.
- [Dihydrolipoyllysine-residue succinyltransferase] S-succinyldihydrolipoyllysine => Succinyl-CoA + Enzyme N6-(dihydrolipoyl)lysine. Succinyl-CoA + Enzyme N6-(dihydrolipoyl)lysine <=> CoA + [Dihydrolipoyllysine-residue succinyltransferase] S-succinyldihydrolipoyllysine (R02570, EC 2.3.1.61). Catalysed by 2-oxoglutarate dehydrogenase E2 component (dihydrolipoamide succinyltransferase): M636_17545.

Compounds on the reference map, across all species:
CO2; Ammonia; Pyruvate; Acetyl-CoA; 2-Oxoglutarate; Glycine; Thiamin diphosphate; Succinyl-CoA; Tetrahydrofolate; 3-Methyl-2-oxobutanoic acid; 5,10-Methylenetetrahydrofolate; 4-Methyl-2-oxopentanoate; 2-Oxoadipate; Glutaryl-CoA; 2-Methylpropanoyl-CoA; (S)-3-Methyl-2-oxopentanoic acid; [Protein]-S8-aminomethyldihydrolipoyllysine; Octanoyl-CoA; Lipoylprotein; Dihydrolipoate; 3-Methylbutanoyl-CoA; Dihydrolipoylprotein; 2-(alpha-Hydroxyethyl)thiamine diphosphate; 3-Carboxy-1-hydroxypropyl-ThPP; Octanoyl-[acp]; [Dihydrolipoyllysine-residue succinyltransferase] S-glutaryldihydrolipoyllysine; Octanoic acid; Enzyme N6-(lipoyl)lysine; Enzyme N6-(dihydrolipoyl)lysine; 3-Methyl-1-hydroxybutyl-ThPP; [Dihydrolipoyllysine-residue (2-methylpropanoyl)transferase] S-(3-methylbutanoyl)dihydrolipoyllysine; 2-Methyl-1-hydroxypropyl-ThPP; [Dihydrolipoyllysine-residue (2-methylpropanoyl)transferase] S-(2-methylpropanoyl)dihydrolipoyllysine; 2-Methyl-1-hydroxybutyl-ThPP; [Dihydrolipoyllysine-residue (2-methylpropanoyl)transferase] S-(2-methylbutanoyl)dihydrolipoyllysine; (S)-2-Methylbutanoyl-CoA; Lipoyl-AMP; (R)-Lipoate; [Dihydrolipoyllysine-residue succinyltransferase] S-succinyldihydrolipoyllysine; [Dihydrolipoyllysine-residue acetyltransferase] S-acetyldihydrolipoyllysine; [Glycine cleavage system H]-N6-octanoyl-L-lysine; [Lipoyl-carrier protein E2]-N6-octanoyl-L-lysine; Dihydrolipoyl-AMP; 4-Carboxy-1-hydroxybutyryl-ThPP

The pathway described above: Lipoic acid metabolism - Vibrio parahaemolyticus O1:K33 CDC_K4557
KEGG pathway vpk00785
Class: Metabolism > Metabolism of cofactors and vitamins

Modules complete in this genome:
- Glycine cleavage system (M00621)
- Pyruvate oxidation, pyruvate => acetyl-CoA (M00307)
- Lipoic acid biosynthesis, plants and bacteria, octanoyl-ACP => dihydrolipoyl-E2/H (M00881)

Related pathways:
- Citrate cycle (TCA cycle); Fatty acid biosynthesis; Glycine, serine and threonine metabolism; Valine, leucine and isoleucine degradation; Lysine degradation; Pyruvate metabolism
